reference_database_900 (csiro/PLUM), a genome-scale metabolic model of Pseudomonas aeruginosa PAO1: subsystems with one or two reactions
The model file names no subsystems; reactions are grouped by the subsystem or pathway that their identifiers have in BiGG, VMH, KEGG or MetaCyc, so a group may be only a fragment of its pathway.

beta-Alanine metabolism
1. 1,3-diaminopropane oxidase (13DAMPPOX)
   1,3-Diaminopropane + H2O + O2 → 3-aminopropanaldehyde + Hydrogen peroxide + H+ + Ammonium  (cytosol)

Lipids
1. acyl-CoA dehydrogenase (2-methylbutnoyl-CoA) (ACOAD20), EC 1.3.99.2
   2 2-Methylbutanoyl-CoA + O2 → 2 trans-2-Methylbut-2-enoyl-CoA + 2 H2O  (cytosol)
   Genes: PA5020
2. Acyl CoA dehydrogenase  decanoyl CoA (ACOAD4_1), EC 1.1.1, 1.3.99.3
   Decanoyl CoA C31H50N7O17P3S + NAD+ → Trans-Dec-2-enoyl-CoA + H+ + NADH  (cytosol)

Biomass and maintenance functions
1. ATP maintenance requirment (ATPM), EC 3.6.1.15, 3.6.1.3, 3.6.1.5
   ATP + H2O → ADP + H+ + Phosphate  (cytosol)
2. SA biomass 4 without ions (BIOMASS_SA_4a)
   0.42 1,2-Daicylglycerol (Saureus) + 1.27 LL-2,6-Diaminoheptanedioate + 0.01 SA Free Fatty Acids + 0.38 N-Acetyl-D-glucosamine + 2.51 Cardiolipin (Saureus) + 0.012068 Diglucosyl-diacylglycerol (SA) 2 + 5.3 Glucosyl Phosphoglycerol (SA) + 0.01 Phosphatidylalanine SA2 + 0.89 Phosphatidylethanolamine (Saureus) + 2.31 Phosphatidylglycerol (Saureus) + 0.01 Phosphatidylglycine SA2 + 0.01 Phosphatidylleucine SA2 + 0.15 Phosphatidyllysine SA2 + 2.86 Minor teichoic acid (acetylgalactosamine glucose phosphate, n=30) + 1.78 UDP-N-acetylmuramate + 1.22 N-Acetyl-D-glucosamine 1-phosphate + 6.6 L-Alanine + 3.11 AMP + 3.88 L-Arginine + 4.48 L-Asparagine + 4.48 L-Aspartate + 20000 ATP + 2.2 CMP + 0.79 L-Cysteine + 0.76 dAMP + 0.53 dCMP + 0.6 dGMP + 0.73 dTMP + 0.23 D-Glucosamine 1-phosphate + 0.38 D-Glucose + 8.72 L-Glutamine + 9.68 L-Glutamate + 3.51 Glycine + 4.01 GMP + 20000 H2O + 1.45 L-Histidine + 4.06 L-Isoleucine + 5.21 L-Leucine + 5.45 L-Lysine + 1.94 L-Methionine + 3.33 L-Phenylalanine + 2.12 L-Proline + 2.6 L-Serine + 2.54 L-Threonine + 1.27 L-Tryptophan + 2.3 L-Tyrosine + 2.39 UMP + 4.12 L-Valine → 20000 ADP + 20000 H+ + 20000 Phosphate  (cytosol)

Cysteine Metabolism
1. 3',5'-bisphosphate nucleotidase (BPNT), EC 3.1.3.7, 3.1.3.97
   Adenosine 3',5'-bisphosphate + H2O → AMP + Phosphate  (cytosol)
   Genes: cysQ [PA5175]

Pantothenate and CoA biosynthesis
1. biotin synthase (BTSr), EC 2.8.1.6
   Dethiobiotin + 2 Sulfur ⇌ Hydrogen sulfide + Biotin + H+  (cytosol)
   Genes: bioB [PA0500]

Other function
1. choline dehydrogenase (FAD-dependent) (CHOLD2), EC 1.1.99.1
   Choline + FAD → Betaine aldehyde + FADH2  (cytosol)
   Genes: betA [PA5372] or PA0364 or PA3710 or PA4100 or PA2124

Amino acids and related molecules
1. formylmethionine deformylase (FMETDF), EC 3.5.1.31
   N-Formyl-L-methionine + H2O → L-Methionine + Formate  (cytosol)
   Genes: PA1122
2. L amino acid ligase  ser trp (LAAL34)
   L-Tryptophan + ATP + L-Serine → Ser Trp C14H17N3O4 + ADP + H+ + Phosphate  (cytosol)

Glutamate metabolism
1. glutaminase (GLUN), EC 1.4.1.13, 1.4.7.1, 3.5.1.2
   L-Glutamine + H2O → L-Glutamate + Ammonium  (cytosol)
   Genes: PA1638
2. Glutamate dehydrogenase  NAD (GLUDxi), EC 1.4.1.2, 1.4.1.3, 1.4.1.4
   L-Glutamate + H2O + NAD+ → 2-Oxoglutarate + H+ + NADH + Ammonium  (cytosol)

Glyoxylate Metabolism
1. glycerate kinase (GLYCK), EC 2.7.1.31
   (R)-Glycerate + ATP → 3-Phospho-D-glycerate + ADP + H+  (cytosol)
   Genes: PA1052

Purine and Pyrimidine Biosynthesis
1. GMP synthase (glutamine-hydrolysing) (GMPS2), EC 6.3.5.2
   Xanthosine 5'-phosphate + ATP + L-Glutamine + H2O → GMP + AMP + L-Glutamate + 2 H+ + Diphosphate  (cytosol)
   Genes: PA1742 or guaA [PA3769]

tRNA charging
1. Histidyl-tRNA synthetase (HISTRS), EC 6.1.1.21
   tRNA(His) + ATP + L-Histidine → L-Histidyl-tRNA(His) + AMP + Diphosphate  (cytosol)
   Genes: PA4939 or hisS [PA3802]

Anaplerotic Reactions
1. Isocitrate lyase (ICL), EC 4.1.3.1
   Isocitrate → Succinate + Glyoxylate  (cytosol)
   Genes: aceA [PA2634]
2. Malate synthase (MALS), EC 2.3.3.9
   Acetyl-CoA + Glyoxylate + H2O → CoA + H+ + L-Malate  (cytosol)

Transport, Vacuolar
1. L-lysine transport in/out via proton symport (LYSt6)
   H+ [extracellular space] + L-Lysine [extracellular space] ⇌ H+ [cytosol] + L-Lysine [cytosol]
   Genes: PA1194
2. Glycogen vacuolar  transport  via autophagy (GLCNtv)
   Glycogen C6H10O5 [cytosol] → Glycogen C6H10O5 [vacuole]

ORN transport
1. ornithine transport via ABC system (ORNabc), EC 3.6.3.21
   L-Ornithine [extracellular space] + ATP [cytosol] + H2O [cytosol] → L-Ornithine [cytosol] + ADP [cytosol] + H+ [cytosol] + Phosphate [cytosol]
   Genes: (PA1256 and PA1257 and PA1258 and PA1260) or (aotJ [PA0888] and aotM [PA0890] and aotP [PA0892] and aotQ [PA0889])

TCA cycle
1. pyruvate carboxylase (PC), EC 6.4.1.1
   ATP + Bicarbonate + Pyruvate → ADP + H+ + Oxaloacetate + Phosphate  (cytosol)
   Genes: PA1400

Peptidoglycan Metabolism
1. Peptidoglycan subunit synthesis (PPTGS)
   Undecaprenyl-diphospho-N-acetylmuramoyl-(N-acetylglucosamine)-L-alanyl-D-glutamyl-meso-2,6-diaminopimeloyl-D-alanyl-D-alanine → Peptidoglycan subunit of Escherichia coli + H+ + Undecaprenyl diphosphate  (cytosol)

Glycine and Serine Metabolism
1. phosphoserine phosphatase (L-serine) (PSP_L), EC 3.1.3.3
   O-Phospho-L-serine + H2O → L-Serine + Phosphate  (cytosol)
2. L-threonine dehydrogenase (w/ AOBUTDs) (THRD), EC 1.1.1.103
   NAD+ + L-Threonine → L-2-Amino-3-oxobutanoate + H+ + NADH  (cytosol)

Tetrahydrobiopterin
1. 6-pyruvoyltetrahydropterin synthase (PTHPS), EC 4.2.3.12
   2-Amino-4-hydroxy-6-(erythro-1,2,3-trihydroxypropyl)dihydropteridine triphosphate → 6-Pyruvoyl-5,6,7,8-tetrahydropterin + Inorganic triphosphate  (cytosol)
   Genes: PA2666

Thiamine metabolism
1. thiamine kinase (TMKr)
   ATP + Thiamin ⇌ Thiamin monophosphate + ADP + H+  (cytosol)
   Genes: rbsK [PA1950]

Ubiquinone and other pterpenoids biosynthesis
1. Tocopherol O-methyltransferase(2) (TOCOPHOM2), EC 2.1.1.95
   Delta-Tocopherol + S-Adenosyl-L-methionine → Beta-Tocopherol + S-Adenosyl-L-homocysteine + H+  (cytosol)

Glutamate metabolism;Nitrogen metabolism
1. Glutamate synthase (NADH) (GLUS), EC 1.4.1.14
   2-Oxoglutarate + L-Glutamine + H+ + NADH → 2 L-Glutamate + NAD+  (chloroplast)

p-HBAD biosynthesis
1. PHBADA
   DTDP-L-rhamnose + 4-Hydroxybenzoate → DTDP C10H13N2O11P2 + Rhamnose-benzoic acid  (cytosol)

Riboflavin metabolism
1. Riboflavin kinase  mitochondrial (RBFKm), EC 2.7.1.26
   ATP C10H12N5O13P3 + Riboflavin C17H20N4O6 → ADP C10H12N5O10P2 + FMN C17H19N4O9P + H+  (mitochondrion)
2. Dimethylbenzimidazole-riboflavin conversion (DBRC)
   5,6-Dimethylbenzimidazole + Nicotinate D-ribonucleotide + H2O + Ammonium + 3 O2 → 3 Formate + 5 H+ + Phosphate + Riboflavin C17H20N4O6  (cytosol)

Aromatic Compound degradation
1. Benzyl alcohol dehydrogenase (BZALDH), EC 1.1.1.1, 1.1.1.21, 1.1.1.90
   Benzyl alcohol + NAD+ → Benzaldehyde + H+ + NADH  (cytosol)
2. Benzaldehyde dehydrogenase (BZDH), EC 1.2.1.28, 1.2.1.29
   Benzaldehyde + H2O + NAD+ → Benzoate + 2 H+ + NADH  (cytosol)

Arachidonic acid metabolism
1. RE3522 (RE3522R)
   12-hydroxyeicosatetraenoate + H+ + NADPH + O2 → 12,20-DiHETE + H2O + NADP+  (endoplasmic reticulum)

Cell wall biosynthesis
1. Poly(glycerol-phosphate) alpha-glucosyltransferase (PGPAGT), EC 2.4.1.52
   Prenol-45n teichoic acid + 45 UDPglucose → Prenol-45n teichoic acid-glucose substituted + 45 UDP  (cytosol)

Biosynthesis of steroids: Ubiquinone/Terpenoid-quinone biosynthesis
1. Ubiquinone biosynthesis monooxgenase COQ6 (COQ6_m)
   2-nonaprenyl-6-methoxyphenol + O2 → 2-nonaprenyl-6-methoxy-1,4-benzoquinone + H2O  (mitochondrion)
2. 2-methoxy-6-nonaprenyl-1,4-benzoquinol methylase (COQ5_m)
   2-nonaprenyl-6-methoxy-1,4-benzoquinone + S-Adenosyl-L-methionine → S-Adenosyl-L-homocysteine + 2-nonaprenyl-3-methyl-6-methoxy-1,4-benzoquinone + H+  (mitochondrion)

Valine, leucine and isoleucine degradation
1. S-(3-Methylbutanoyl)-dihydrolipoamide (3MBTm)
   S 3 Methylbutanoyl dihydrolipoamide C13H25NO2S2 + CoA → Dihydrolipoamide C8H17NOS2 + Isovaleryl-CoA  (mitochondrion)

Nucleic acid degradation
1. 5'-nucleotidase (GMP), lysosome (NTD9l), EC 3.1.3.5
   GMP C10H12N5O8P + H2O → Guanosine + Phosphate  (compartment l)

Lipid & Cell Wall Metabolism
1. CDGGIPT2
   CDP-2-O-(3'-hydroxy)geranyl-3-O-geranyl-sn-glycerol + Myo-Inositol → 2-O-(3'hydroxy)geranyl-3-O-geranyl-sn-glycero-1-phospho-myo-inositol + CMP + H+  (cytosol)

CYP Metabolism
1. Cytochrome P450 2F1 (P4502F1)
   Naphthalene + H+ + NADPH + O2 → Naphthalene epoxide + H2O + NADP+  (cytosol)

Vitamin B12 and protoheme metabolism
1. CPC2MTE
   Cobalt-sirohydrochlorin + S-Adenosyl-L-methionine → Cobalt-factor III + S-Adenosyl-L-homocysteine + H+  (cytosol)

Transport, Golgi Apparatus
1. F1alpha transport (from golgi to lysosome) (F1Atg)
   F1alpha [Golgi apparatus] → F1alpha [compartment l]
2. Fucgalgbside hs intracellular transport (FUCGALGBSIDEtg)
   Fucosyl galactosylgloboside (homo sapiens) [cytosol] → Fucosyl galactosylgloboside (homo sapiens) [Golgi apparatus]

LPS Biosynthesis
1. LPSSYN HP (LPSSYN_HP)
   ADP-D-glycero-D-manno-heptose + Core lps hp + 3 GDP-L-fucose + 2 UDP-N-acetyl-D-glucosamine + UDPglucose + 2 UDPgalactose → 3 GDP C10H12N5O11P2 + Lipopolysacharide Hp specific + ADP + 5 UDP  (cytosol)

Wood Ljungadhl Pathway
1. Carbon monoxide dehydrogenase / acetyl-CoA synthase 2 (CODH4)
   Carbon monoxide + Ferredoxin (oxidized form 4:2) + H2O → Ferredoxin (reduced form 4:2) + CO2 + 2 H+  (cytosol)

Vitamin D
1. 1-alpha-Vitamin D-25-hydroxylase (D2) (25VITD2Hm)
   25-Hydroxyvitamin D2 + NADPH + O2 + H+ → 1-alpha,25-Dihydroxyvitamin D2 + NADP+ + H2O  (mitochondrion)
2. 1-alpha-Vitamin D-25-hydroxylase (D3) (25VITD3Hm)
   25-Hydroxyvitamin D3 + H+ + NADPH + O2 → 1-alpha,25-Dihydroxyvitamin D3 + H2O + NADP+  (mitochondrion)

Fatty acid oxidation, peroxisome
1. Beta oxidation of long chain fatty acid (FAOXC16080x)
   4 NAD+ + 4 O2 + Palmitoyl-CoA (n-C16:0CoA) + 4 CoA + 4 H2O → 4 Acetyl-CoA + 4 Hydrogen peroxide + 4 H+ + 4 NADH + Octanoyl-CoA (n-C8:0CoA)  (peroxisome)

Cell Envelope Biosynthesis, LPS Biosynthesis
1. LPS heptose kinase II  Pputida LPS core synthesis (HEPK2_kt)
   Heptosyl 1 3 phospho 4 heptosyl 1 5 kdo2 lipidA + ATP → Heptosyl 1 3 biphospho 2 4 heptosyl 1 5 kdo2 lipidA + ADP + H+  (cytosol)

VITAMIN E METABOLISM
1. RE2948 (RE2948C)
   Peroxynitrite + Gamma-Tocopherol + H+ → 5-nitro-gama-tocopherol + H2O  (cytosol)
2. RE3636 (RE3636C)
   Gama-tocopheroxyl radical + H2O → 8alpha-hydroxy-gama-tocopherone + H+  (cytosol)

Steroid Metabolism
1. Steroid sulfotransferase (CHSTEROLSULT), EC 2.8.2.2
   Chsterol c + 3'-Phosphoadenylyl sulfate → Cholesterol sulfate + H+ + Adenosine 3',5'-bisphosphate  (cytosol)
2. HMR 1927 (HMR_1927)
   Chsterol c + H+ + NADPH + O2 → Cholest-5-En-3Beta,22R-Diol + H2O + NADP+  (mitochondrion)

Keratan sulfate degradation
1. Beta-N-acetylhexosaminidase A, lysosomal (NACHEXA22ly)
   Keratan sulfate II (core 4-linked), degradation product 3 + 3 H2O → 2 N-Acetyl-D-glucosamine + Keratan sulfate II (core 2-linked), degradation product 5 + Sulfate + H+  (compartment l)
2. Beta-N-acetylhexosaminidase A, lysosomal (NACHEXA15ly)
   Keratan sulfate I, degradation product 24 + 2 H2O → Keratan sulfate I, degradation product 26 + N-Acetyl-D-glucosamine + H+ + Sulfate  (compartment l)

SOB reactions
1. Acyl-CoA dehydrogenase (butanoyl-CoA), ferredoxin coupled (ACOAD1z)
   Crotonoyl-CoA + Ferredoxin (oxidized form 4:2) + 2 NADH → Butanoyl-CoA + Ferredoxin (reduced form 4:2) + 2 NAD+  (cytosol)

Central Metabolism
1. Glycerol-3-phosphate dehydrogenase (FAD) (G3PD), EC 1.1.5.3, 1.1.99.5
   FAD + sn-Glycerol 3-phosphate → Dihydroxyacetone phosphate + FADH2  (cytosol)

Aromatic Acid Breakdown
1. HPA monooxygenase (3HPAOX), EC 1.14.13.3, 1.14.14.9
   3 Hydroxyphenylacetic acid C8H8O3 + H+ + NADH + O2 → 3-4-Dihydroxyphenylacetate + H2O + NAD+  (cytosol)

Fructose and mannose metabolism
1. D-Fructose 2-phosphate phosphatase (F2PP)
   Beta-D-fructose 2-phosphate + H2O → Beta-D-fructose + Phosphate  (chloroplast)

PHAs Metabolism
1. 3 hydroxyacyl Coa dehydratase   R  3 hydroxy  4Z  decenyl CoA (RECOAH26)
   3 Hydroxy 4Z decenoyl CoA → 2 trans 4 cis decadienoyl CoA + H2O  (cytosol)
2. R  Hydroxyacyl CoANADP oxidoreductase (RHACOAR142)
   3 oxo 5Z 8Z tetradec dienyl CoA + H+ + NADPH → 3 hydroxy 5Z 8Z tetradecedienyl CoA + NADP+  (cytosol)

Glutathione metabolism
1. Glutathione peroxidase  mitochondria (GTHPm), EC 1.11.1.9
   2 Reduced glutathione + Hydrogen peroxide → Oxidized glutathione + 2 H2O  (mitochondrion)

Pyrimidine metabolism
1. DATP:cytidine 5'-phosphotransferase (DATCY), EC 2.7.1.48
   Cytidine + dATP → DADP C10H12N5O9P2 + CMP + H+  (cytosol)

Iron uptake and metabolism
1. Ferric dicitrate reductase  flxr (FE3DCITR4)
   Fe(III)dicitrate + Flavodoxin reduced → Flavodoxin semi oxidized + 2 Citrate + Fe2+  (cytosol)
2. Ferrypyoverdine  dissociation reduction  Pputida specific (FE3PYOVDDR2)
   2 Ferrypyoverdine P putida KT2440 specific + Reduced pyrroloquinoline-quinone → 2 Fe2+ + Pyrroloquinoline-quinone + 2 Pyoverdine P putida specific + 2 H+  (compartment p)

Transport, peroxisome
1. Acetyl-CoA/AMP antiporter: cytosol to peroxisome (ACCOAt_x)
   Acetyl-CoA [cytosol] + AMP C10H12N5O7P [peroxisome] → Acetyl-CoA [peroxisome] + AMP [cytosol]

Hydrogen production
1. Bidirectional [NiFe] Hydrogenase (H2ASE_syn), EC 1.12.1.3, 1.12.1.5
   H+ + NADPH → H2 + NADP+  (cytosol)

Glycine, serine and threonine metabolism
1. 2-Aminoacrylate hydrolysis (2AMACHYD), EC 4.3.1.17
   2-Aminoacrylate + H2O → Ammonium + Pyruvate  (cytosol)

Starch and sucrose metabolism
1. Glycogen phosphorylase  4 units (GLCP4)
   Branching glycogen 4 units + 4 Phosphate → 4 D-Glucose 1-phosphate  (cytosol)

Transport, cytosol
1. NADP Transport from mitochondria to cytosol (NADPt2_c)
   NADP+ [mitochondrion] → NADP+ [cytosol]

Leucine Fermentation
1. H2CPD
   4-Methyl-2-oxopentanoate + 2 H+ + NADH → (R)-2-hydroxyisocaproate + NAD+  (cytosol)

Keratan sulfate biosynthesis
1. N-acetyllactosaminide beta-1,3-N-acetylglucosaminyltransferase, Golgi apparatus (AG13T13g)
   Keratan sulfate I biosynthesis, precursor 27 + UDP-N-acetyl-D-glucosamine → Keratan sulfate I biosynthesis, precursor 28 + H+ + UDP C9H11N2O12P2  (Golgi apparatus)

Putative Transporters
1. 3-phenylpropionate transport via proton symport, reversible (PPPNt2r)
   Phenylpropanoate [extracellular space] + H+ [extracellular space] → Phenylpropanoate [cytosol] + H+ [cytosol]

Triacylglycerol degradation
1. Triacylglycerol acylhydrolase (20:5(5Z,8Z,11Z,14Z,17Z)/20:5(5Z,8Z,11Z,14Z,17Z)/20:4(5Z,8Z,11Z,14Z)) (TAGAH_EPA_EPA_ARA_c)
   Triacylglycerol (20:5(5Z,8Z,11Z,14Z,17Z)/20:5(5Z,8Z,11Z,14Z,17Z)/20:4(5Z,8Z,11Z,14Z)) + H2O → 1,2-Diacyl-sn-glycerol(20:5(5Z,8Z,11Z,14Z,17Z)/20:5(5Z,8Z,11Z,14Z,17Z)) + Arachidonic acid + H+  (cytosol)

Transport, Glycosomal
1. Cytoplasm2glycosome,dhap,glyc3p (GLYC3P_DHAPtg)
   Dihydroxyacetone phosphate [peroxisome] + sn-Glycerol 3-phosphate [cytosol] → Glycerol 3-phosphate [peroxisome] + Dihydroxyacetone phosphate [cytosol]

Inositol phosphate metabolism
1. Phosphatidylinositol 4-phosphate 3-kinase, endoplasmic reticulum (PI4P3Ker)
   1-Phosphatidyl-1D-myo-inositol 4-phosphate (Homo sapiens) + ATP C10H12N5O13P3 → ADP C10H12N5O10P2 + Phosphatidylinositol-3,4-bisphosphate (Homo sapiens) + H+  (endoplasmic reticulum)
2. Phosphatidylinositol-3,4,5-trisphosphate 3-phosphatase (PI345P3P_cho), EC 3.1.3.67
   1-phosphatidyl-1D-myo-inositol 3,4,5-trisphosphate(7-) + H2O → Phosphatidylinositol 4,5-bisphosphate + Phosphate  (cytosol)

Nitrogen metabolism;Histidine metabolism
1. 4-oxoglutaramate generation (non-enzymatic) (OGMG)
   4-Imidazolone-5-propanoate + 3 H2O + H+ + 2 NAD+ → 4-oxoglutaramate + Formate + 2 NADH + Ammonium  (cytosol)

Photosynthesis/respiration
1. Carbonic anhydrase (HCO3E_1_cx)
   H+ + Bicarbonate → CO2 + H2O  (carboxysome)

Expanded Phospholipid metabolism
1. LPASE 20 4 (LPASE_20_4)
   Lpchol hs 20 4 + H2O → Sn-Glycero-3-phosphocholine + Arachidonic acid + H+  (cytosol)

PHOSPHATIDYLINOSITOL PHOSPHATE METABOLISM
1. 1-Phosphatidylinositol-4-Phosphate 5-Kinase (RE2974N_1)
   1-Phosphatidyl-1D-myo-inositol 3-phosphate (Homo sapiens) + ATP C10H12N5O13P3 → Phosphatidylinositol-3,5-bisphosphate (Homo sapiens) + ADP C10H12N5O10P2 + H+  (nucleus)
2. Phosphatidylinositol N-acetylglucosaminyltransferase (PIACGT_cho)
   1-phosphatidyl-1D-myo-inositol(1-) + UDP-N-acetyl-D-glucosamine → 6-(N-acetyl-alpha-D-glucosaminyl)-1-phosphatidyl-1D-myo-inositol(1-) + H+ + UDP  (cytosol)

Expanded DAG metabolism
1. PPAP 20 4 20 4 (PPAP_20_4_20_4)
   Pa hs 20 4 20 4 + H2O → Dag hs 20 4 20 4 + Phosphate  (cytosol)
2. LPS2 18 0 18 2 (LPS2_18_0_18_2)
   Dag hs 18 0 18 2 + H2O → Monoacylglycerol 2 (homo sapiens C18:0) cytosol + H+ + Linoleic acid (all cis C18:2) n-6  (cytosol)

Transport, triacylglycerol
1. Lipid body accumulation TAG(18:1(9Z)/16:0/16:1(9Z)); plastid to cytosol (TAG_OLE_PALM_HDEt_h)
   Triacylglycerol (18:1(9Z)/16:0/16:1(9Z)) [chloroplast] → Triacylglycerol (18:1(9Z)/16:0/16:1(9Z)) [cytosol]

UREA CYCLE
1. 2-Oxoglutaramate amidohydrolase Glutamate metabolism EC:3.5.1.3 (r0086), EC 3.5.1.111
   2-oxoglutaramate + H2O → Ammonium + 2-Oxoglutarate  (mitochondrion)

Oxidoreduction of electron transfer metabolites
1. COAO
   Oxidized electron acceptor + Carbon monoxide + H2O → Reduced electron acceptor + CO2 + 2 H+  (cytosol)

Inorganic Ion Transport and Metabolism
1. O2 transport via diffusion (periplasm) (O2tpp)
   O2 [compartment p] → O2 [cytosol]
2. Nitrious oxide transport (diffusion) (N2Otpp)
   Nitrous oxide [compartment p] → Nitrous oxide [cytosol]

Aromatic Compounds Degradation, Phenylacetyl CoA Catabolom
1. Cytochrome c reductase  pqq dependent (CYO4pp)
   2 Ferricytochrome c [cytosol] + Reduced pyrroloquinoline-quinone [compartment p] → 2 Ferrocytochrome c [cytosol] + Pyrroloquinoline-quinone [compartment p]

Triacylglycerol Synthesis
1. 1-acylglycerol-3-phosphate O-acyltransferase 1 (AGPAT1)
   Rtotal2coa c + Lysophosphatidic acid (homo sapiens) → Phosphatidic acid (homo sapiens) + CoA  (cytosol)
2. Dihydroxyacetone phosphate acyltransferase (DHAPAx_cho)
   Rtotalcoa c + Dihydroxyacetone phosphate → Acyl-dihydroxyacetone phosphate + CoA  (peroxisome)

Cofactor and Prosthetic Group Metabolism
1. Uroporphyrinogen methyltransferase (UPP3MT_3)
   Uroporphyrinogen III + 2 S-Adenosyl-L-methionine → Dihydrosirohydrochlorin + 2 S-Adenosyl-L-homocysteine + 2 H+  (cytosol)
2. Glycine cleavage complex (GCCb_1)
   S-Aminomethyldihydrolipoylprotein (gcvH) + 5,6,7,8-Tetrahydrofolate → Dihydrolipolprotein (gcvH) + 5,10-Methylenetetrahydrofolate + Ammonium  (cytosol)

Methane metabolism
1. Formate dehydrogenase (FDH), EC 1.2.1.2
   Formate + NAD+ → CO2 + NADH  (cytosol)

Cofactor and Prosthetic Group Biosynthesis, Terpenoid backbone biosynthesis
1. 2-C-methyl-D-erythritol 4-phosphate cytidylyltransferase (MEPCT_1)
   2-C-methyl-D-erythritol 4-phosphate + CTP → 4-(cytidine 5'-diphospho)-2-C-methyl-D-erythritol + Diphosphate  (cytosol)

Inorganic polyphosphates metabolism
1. Polyphosphate utilization  GDP dependent (PPK50_B)
   Polyphosphate 50 + 47 GDP C10H12N5O11P2 → 47 GTP + Inorganic triphosphate  (cytosol)

Sterol Metabolism
1. C 5 sterol desaturase (C5STDS)
   Episterol C28H46O + H+ + NADPH + O2 → Ergosta 5 7 24 28 trienol C28H44O + 2 H2O + NADP+  (cytosol)
2. C 22 sterol desaturase  NADP (C22STDS)
   Ergosta 5 7 24 28 trienol C28H44O + H+ + NADPH + O2 → Ergosta 5 7 22 24 28 tetraen 3beta ol C28H42O + 2 H2O + NADP+  (cytosol)

ANDROGEN AND ESTROGEN SYNTHESIS AND METABOLISM
1. Unspecific Monooxygenase (HMR_2029)
   Tststerone c + 2 H+ + O2 → W hydroxy testosterone; 19-Hydroxytestosterone + H2O  (cytosol)
2. Steryl-Sulfatase (RE3218C)
   5alpha-Dihydrotestosterone + H+ + Sulfate → 5alpha-Dihydrotestosterone sulfate + H2O  (cytosol)

Sulfolipid Biosynthesis
1. Delta-12 desaturase (16:2(9Z,12Z)/16:0)(SQDG sn-1) (SQDGD12DS_HDDE_PALM_sn1_h)
   2 Reduced ferredoxin + Sulfoquinovosyl diacylglycerol(16:1(9Z)/16:0) + 2 H+ + O2 → 2 Oxidized ferredoxin + Sulfoquinovosyl diacylglycerol(16:2(9Z,12Z)/16:0) + 2 H2O  (chloroplast)

Nucleotide sugar metabolism
1. UTP:alpha-D-glucose-1-phosphate uridylyltransferase (G1PUT_h)
   D-Glucose 1-phosphate + UTP C9H11N2O15P3 + H+ → Diphosphate + UDPglucose  (chloroplast)

Alternate Carbon and Nitrogen source, D Amino acids Metabolism
1. Methionine racemase (DLMETR)
   L-Methionine → D-Methionine  (cytosol)

VITAMIN A METABOLISM
1. Lecithin retinol acyltransferase (9-cis) (LRAT2_cho)
   Phosphatidylcholine + 9-cis-retinol → Fatty acid 9-cis-retinol + Lysophosphatidylcholine  (cytosol)

Menaquinone Biosynthesis
1. AMMQT6
   2-Demethylmenaquinone 6 + S-Adenosyl-L-methionine → Menaquinone 6 + S-Adenosyl-L-homocysteine + H+  (cytosol)

Glycosylphosphatidylinositol (GPI)-anchor biosynthesis
1. H6 mannosyltransferase, endoplasmic reticulum (H6MTer_U)
   0.1 Dolichyl phosphate D-mannose, human uterine homolog + (dimannosyl),(phosphoethanolaminyl)-mannosyl-glucosylaminyl-acylphosphatidylinositol (H6) → 0.1 Dolichol phosphate, human uterine homolog + (trimannosyl),(phosphoethanolaminyl)-mannosyl-glucosaminyl-acylphosphatidylinositol (M4C) + H+  (endoplasmic reticulum)
2. M4A transamidase, endoplasmic reticulum (M4ATAer)
   M LPAREN em RPAREN 3gacpail hs r + Glycophosphatidylinositol (GPI)-anchored protein precursor → Glycophosphatidylinositol (GPI) signal sequence (C-terminal peptide) + M LPAREN em RPAREN 3gacpail prot hs r  (endoplasmic reticulum)

Propanoate metabolism
1. Malonyl-CoA decarboxylase (MCDC), EC 4.1.1.9
   Malonyl CoA C24H33N7O19P3S → Acetyl-CoA + CO2  (cytosol)

Purine metabolism
1. 3'-Phosphoadenylylsulfate:protein-tyrosine O-sulfotransferase (PAPSTYRST)
   3'-Phosphoadenylyl sulfate + L-Tyrosine → Protein L-tyrosine sulfate + Adenosine 3',5'-bisphosphate  (cytosol)
2. ATP:GDP phosphotransferase, mitochondria (ATGDm), EC 2.7.4.6
   GDP C10H12N5O11P2 + ATP C10H12N5O13P3 + H+ → GTP C10H12N5O14P3 + ADP C10H12N5O10P2  (mitochondrion)

Transport, thylakoid lumen
1. Alpha-carotene transport (ACAROtu)
   Alpha-Carotene [chloroplast] → Alpha-Carotene [thylakoid lumen]

Steroid biosynthesis
1. Mevalonate kinase (atp) (MEVK1x), EC 2.7.1.36
   R Mevalonate C6H11O4 + ATP C10H12N5O13P3 → R 5 Phosphomevalonate C6H10O7P + ADP C10H12N5O10P2 + H+  (peroxisome)

Folate biosynthesis
1. GTP 7,8-8,9-dihydrolase (GTPCI_2), EC 3.5.4.16
   GTP + H2O → 2-Amino-4-hydroxy-6-(erythro-1,2,3-trihydroxypropyl)dihydropteridine triphosphate + Formate + 2 H+  (cytosol)

Fatty acid biosynthesis, mitochondria
1. 3-oxoacyl-[acyl-carrier-protein] reductase (C8:0 forming)(mitochondrial) (3OAR80_m), EC 1.1.1.100, 2.3.1.-, 2.3.1.85
   3-Oxooctanoyl-[acyl-carrier protein] + H+ + NADPH → (R)-3-Hydroxyoctanoyl-[acyl-carrier protein] + NADP+  (mitochondrion)

Glycolysis/Gluconeogenesis/Entner-Doudoroff pathway
1. Pyruvate kinase, chloroplast (PYK_h), EC 2.7.1.40
   ADP C10H12N5O10P2 + Phosphoenolpyruvate + H+ → ATP C10H12N5O13P3 + Pyruvate  (chloroplast)

Cofactor and Prosthetic Group Biosynthesis, FeS clusters metabolism
1. ISC 4Fe 4S Reduction (I4FE4SRfdx)
   2 Ferredoxin oxided form 2Fe 2S + IscU with two bound [2Fe-2S] clusters + 4 H+ → 2 Ferredoxin oxided form 2Fe 2S + IscU with bound [4Fe-4S] cluster  (cytosol)

Ascorbate and aldarate metabolism
1. 2,3-dioxo-L-gulonate decarboxylase (L-xylonate-forming) (DOGULND2), EC 4.1.1.-
   2,3-Dioxo-L-gulonate + H2O → L-Xylonate + CO2  (cytosol)

Vitamin B6 metabolism
1. Pyridoxal dehydrogenase (PYDXDH), EC 1.2.3.8
   H2O + O2 + Pyridoxal → 4-Pyridoxate + Hydrogen peroxide  (cytosol)

Tetrahydramethanopterin Biosynthesis
1. H4MPTS13
   7,8-dihydropterin-6-ylmethyl-1-(4-aminophenyl)-1-deoxy-5-[1-A-D-ribofuranosyl 5'-diphosphate]-D-ribitol + ATP → 7,8-dihydropterin-6-ylmethyl-1-(4-aminophenyl)-1-deoxy-5-[1-A-D-ribofuranosyl 5'-triphosphate]-D-ribitol + ADP  (cytosol)

Carbohydrates and related molecules
1. Succinate dehydrogenase (SUCD5_BS)
   Menaquinone 7 C46H64O2 [cytosol] + FADH2 [cytosol] + 2 H+ [extracellular space] → Menaquinol 7 C46H66O2 [cytosol] + FAD [cytosol] + 2 H+ [cytosol]

Lipopolysaccharide/O-antigen Biosynthesis
1. O-antigen synthesis (Synechococcus elongatus 7942) (OANTS)
   2.2481 GDP-D-mannose + 0.0999 UDPglucose + 0.2775 UDPgalactose → O-antigen oligosaccharide (Synechococcus elongatus 7942) + 2.2481 GDP C10H12N5O11P2 + 2.6255 H+ + 0.3774 UDP  (cytosol)

Respiratory chain
1. LDH D1 (LDH_D1)
   D-Lactate + Menaquinone 6 → Menaquinol 6 + Pyruvate  (cytosol)

Alanine, aspartate and glutamate metabolism
1. ASNS3_1
   L-Aspartate + ATP + L-Glutamine + Ammonium → AMP + L-Asparagine + L-Glutamate + Diphosphate  (cytosol)

Quinone Biosynthesis
1. OPHHX6
   2-Octaprenylphenol (5 repeating units) + 0.5 O2 → 2-Octaprenyl-6-hydroxyphenol (5 repeating units)  (cytosol)

Cofactor biosynthesis: Folate biosynthesis
1. Glycolaldehyde dehydrogenase (NADPH utilizing) (GCALDDy)
   Glycolaldehyde + H2O + NADP+ → Glycolate + 2 H+ + NADPH  (cytosol)

Hyaluronan metabolism
1. Beta-glucuronidase, lysosomal (GLCAASE9ly)
   Hyaluronan biosynthesis, precursor 1 + 2 H2O → D-Glucuronate + N-Acetyl-D-glucosamine  (compartment l)

Tyrosine metabolism
1. HGENT
   Homogentisate + NADPH + O2 → Genald + CO2 + NADP+  (cytosol)

Fatty acid elongation
1. Fatty-acyl-CoA elongation (n-C18:3CoA) (FAEL183)
   5 H+ + Gamma-linolenoyl-CoA + Malonyl CoA C24H33N7O19P3S + 4 NADPH + O2 → Dihomo-gamma-linolenyl coenzyme A + CO2 + CoA + 3 H2O + 4 NADP+  (cytosol)

Amino acid metabolism: Alanine, Aspartate and Glutamate metabolism
1. 4-aminobutyrate--pyruvate transaminase (ABPTA_m)
   4-Aminobutanoate + Pyruvate → L-Alanine + Succinic semialdehyde  (mitochondrion)

Phospholipid Biosynthesis
1. Glycerol 3 phosphate acyltransferase  glycerone phosphate   yeast specific (GAT2_SC)
   0.06 Dodecanoyl-CoA (n-C12:0CoA) + 0.17 Hexadecenoyl-CoA (n-C16:1CoA) + 0.05 Stearoyl-CoA (n-C18:0CoA) + 0.02 Decanoyl-CoA (n-C10:0CoA) + Dihydroxyacetone phosphate + 0.09 Octadecynoyl CoA n C182CoA C39H62N7O17P3S + 0.24 Octadecenoyl-CoA (n-C18:1CoA) + 0.27 Palmitoyl-CoA (n-C16:0CoA) + 0.1 Tetradecanoyl-CoA (n-C14:0CoA) → 0.01 1 Acyl glycerone 3 phosphate yeast specific C1920H3422O700P100 + CoA  (cytosol)